One subsystem of AGORA2 Escherichia coli str K 12 substr W3110, a genome-scale metabolic model of Escherichia coli str K 12 substr W3110, version 2.01: 7 reactions and 9 genes.

1. Sulfate adenyltransferase, EC 2.7.7.4
   ATP + GTP + H2O + sulfate => 5-adenylyl sulfate(2-) + GDP + phosphate + Diphosphate  (cytosol)
   Genes: Y75_RS14350 and Y75_RS14355
   MetaNetX MNXR69878

2. Taurine dioxygenase, EC 1.14.11.17
   2-Oxoglutarate + O2 + Taurine => Aminoacetaldehyde + CO2 + H+ + Sulfite + Succinate  (cytosol)
   Genes: Y75_RS01890
   MetaNetX MNXR69939

3. sulfite reductase (NADPH2), EC 1.8.1.2
   5 H+ + 3 NADPH + Sulfite => 3 H2O + Hydrogen sulfide + 3 NADP+  (cytosol)
   Genes: 316407.3.2666_14.peg or 316407.3.2667_15.peg

4. Thiosulfate Sulfurtransferase, EC 2.8.1.1
   hydrogen cyanide + thiosulfate(2-) <=> H+ + Sulfite + thiocyanate  (cytosol)
   Genes: Y75_RS20145
   MetaNetX MNXR68599

5. FMN-dependent monooxygenase taurine
   Reduced FMN + O2 + Taurine => Aminoacetaldehyde + FMN + H2O + H+ + Sulfite  (cytosol)
   Genes: Y75_RS04865
   MetaNetX MNXR82821

6. AMP,sulfite:thioredoxin-disulfide oxidoreductase(adenosine-5-phosphosulfate-forming), EC 1.8.4.10
   H2O + Phosphoadenosine phosphosulfate + Reduced thioredoxin => AMP + 2 H+ + phosphate + Sulfite + Oxidized thioredoxin  (cytosol)
   Genes: Y75_RS14405 and unknown gene
   MetaNetX MNXR81713

7. Thioredoxin reductase (EC 1.8.1.9)
   H+ + NADPH + Oxidized thioredoxin <=> NADP+ + Reduced thioredoxin  (cytosol)
   Genes: Y75_RS04625
   MetaNetX MNXR84310

Genes: Y75_RS14405, Y75_RS14350, Y75_RS14355, 316407.3.2666_14.peg, 316407.3.2667_15.peg, Y75_RS01890, Y75_RS04865, Y75_RS20145, Y75_RS04625

Subsystem: Sulfur metabolism